Tyrosine metabolism - Rhizobium sp. Y9
KEGG pathway rhiy00350
Organism: Rhizobium sp. Y9 (Prokaryotes > Bacteria > Alphaproteobacteria > Rhizobium)
Projected from a reference pathway through KEGG orthologs, so not all of it need apply to this organism.
Only part of this genome's gene assignments is listed here.
Class: Metabolism > Amino acid metabolism

## Reactions
L-Tyrosine <=> 3-(4-Hydroxyphenyl)pyruvate. L-Tyrosine + 2-Oxoglutarate <=> 3-(4-Hydroxyphenyl)pyruvate + L-Glutamate (R00734, EC 2.6.1.1, 2.6.1.9). Catalysed by aspartate aminotransferase: BLX90_08525, BLX90_19630; histidinol-phosphate aminotransferase: BLX90_03340, BLX90_13420, BLX90_16270.
3-Fumarylpyruvate => Pyruvate + Fumarate. 3-Fumarylpyruvate + H2O <=> Fumarate + Pyruvate (R01085, EC 3.7.1.20). Catalysed by fumarylpyruvate hydrolase: BLX90_05330.
2,4-Dihydroxyhept-2-enedioate => Succinate semialdehyde. Succinate semialdehyde + Pyruvate <=> 2,4-Dihydroxyhept-2-enedioate (R01647, EC 4.1.2.52). Catalysed by 4-hydroxy-2-oxoheptanedioate aldolase: BLX90_03355.
Succinate semialdehyde => Succinate. Succinate semialdehyde + NAD+ + H2O <=> Succinate + NADH + H+ (R00713, EC 1.2.1.16). Catalysed by succinate-semialdehyde dehydrogenase / glutarate-semialdehyde dehydrogenase: gabD (BLX90_15145), BLX90_15775, gabD (BLX90_20090).
Succinate semialdehyde => Succinate. Succinate semialdehyde + NADP+ + H2O <=> Succinate + NADPH + H+ (R00714, EC 1.2.1.16, 1.2.1.79). Catalysed by succinate-semialdehyde dehydrogenase / glutarate-semialdehyde dehydrogenase: gabD, BLX90_15775.
3,4-Dihydroxyphenylethyleneglycol <=> 3,4-Dihydroxymandelaldehyde. 3,4-Dihydroxyphenylethyleneglycol + NAD+ <=> 3,4-Dihydroxymandelaldehyde + NADH + H+ (R04880, EC 1.1.1.1). Catalysed by alcohol dehydrogenase: BLX90_08310; S-(hydroxymethyl)glutathione dehydrogenase / alcohol dehydrogenase: BLX90_06205; alcohol dehydrogenase, propanol-preferring: BLX90_01400.
